Peptide metabolism in Helicobacter pylori NQ4216
Subsystem of AGORA2 Helicobacter pylori NQ4216, a genome-scale metabolic model of Helicobacter pylori NQ4216, version 2.01. It holds 18 reactions and 2 genes.
Reactions are grouped by the subsystem they have in other AGORA2 strains.

- L-alanyl-L-aspartate + H2O <-> L-alanine + L-aspartate in the cytoplasm. Hydrolysis of L-alanyl-L-aspartate (EC 3.4.11.23), encoded by AYS48_RS07370 or AYS48_RS04335.
- L-alanyl-L-glutamine + H2O <-> L-alanine + L-glutamine in the cytoplasm. Hydrolysis of L-alanyl-L-glutamine (EC 3.4.11.23), encoded by AYS48_RS07370 or AYS48_RS04335.
- L-alanyl-L-glutamate + H2O <-> L-alanine + L-glutamate in the cytoplasm. Hydrolysis of L-alanyl-L-glutamate (EC 3.4.11.23), encoded by AYS48_RS07370 or AYS48_RS04335.
- L-alanylglycine + H2O <-> L-alanine + Glycine in the cytoplasm. Hydrolysis of L-alanylglycine (EC 3.4.11.23), encoded by AYS48_RS07370 or AYS48_RS04335.
- L-alanyl-L-histidine + H2O <-> L-alanine + L-histidine in the cytoplasm. Hydrolysis of L-alanyl-L-histidine (EC 3.4.11.23), encoded by AYS48_RS07370 or AYS48_RS04335.
- L-alanyl-L-leucine + H2O <-> L-alanine + L-leucine in the cytoplasm. Hydrolysis of L-alanyl-L-leucine (EC 3.4.11.23), encoded by AYS48_RS07370 or AYS48_RS04335.
- L-alanyl-L-threonine + H2O <-> L-alanine + L-threonine in the cytoplasm. Hydrolysis of L-alanyl-L-threonine (EC 3.4.11.23), encoded by AYS48_RS07370 or AYS48_RS04335.
- H2O + L-methionyl-L-alanine <-> L-alanine + L-methionine in the cytoplasm. Hydrolysis of L-methionyl-L-alanine (EC 3.4.11.23), encoded by AYS48_RS07370 or AYS48_RS04335.
- Glycyl-L-methionine + H2O <-> Glycine + L-methionine in the cytoplasm. Hydrolysis of Glycyl-L-methionine (EC 3.4.11.23), encoded by AYS48_RS07370 or AYS48_RS04335.
- Glycyl-L-asparagine + H2O <-> L-asparagine + Glycine in the cytoplasm. Hydrolysis of Glycyl-L-asparagine (EC 3.4.11.23), encoded by AYS48_RS07370 or AYS48_RS04335.
- Glycyl-L-aspartate + H2O <-> L-aspartate + Glycine in the cytoplasm. Hydrolysis of Glycyl-L-aspartate (EC 3.4.11.23), encoded by AYS48_RS07370 or AYS48_RS04335.
- Glycyl-L-glutamine + H2O <-> L-glutamine + Glycine in the cytoplasm. Hydrolysis of Glycyl-L-glutamine (EC 3.4.11.23), encoded by AYS48_RS07370 or AYS48_RS04335.
- Glycyl-L-glutamate + H2O <-> L-glutamate + Glycine in the cytoplasm. Hydrolysis of Glycyl-L-glutamate (EC 3.4.11.23), encoded by AYS48_RS07370 or AYS48_RS04335.
- Glycylleucine + H2O <-> Glycine + L-leucine in the cytoplasm. Hydrolysis of Glycylleucine (EC 3.4.11.2), encoded by AYS48_RS07370 or AYS48_RS04335.
- Glycylphenylalanine + H2O <-> Glycine + L-phenylalanine in the cytoplasm. Hydrolysis of Glycylphenylalanine (EC 3.4.11.2), encoded by AYS48_RS07370 or AYS48_RS04335.
- Glycylproline + H2O <-> Glycine + L-proline in the cytoplasm. Hydrolysis of Prolylglycine (EC 3.4.13.18), encoded by AYS48_RS07370 or AYS48_RS04335.
- Glycyl-L-tyrosine + H2O <-> Glycine + L-tyrosine in the cytoplasm. Hydrolysis of Glycyl-L-tyrosine (EC 3.4.11.23), encoded by AYS48_RS07370 or AYS48_RS04335.
- Gly-Cys + H2O -> L-cysteine + Glycine in the cytoplasm. Gly-Cys aminopeptidase, encoded by AYS48_RS07370 or AYS48_RS04335.

Genes: AYS48_RS07370, AYS48_RS04335